halo_metacycmodel_60 (Halo-GEM): phenolphthiocerol biosynthesis
Organism: an organism that the file does not name
3 reactions and 2 genes.

1. chorismate lyase (CHORPYRLY-RXN), EC 4.1.3.40
   chorismate => 4-Hydroxybenzoate + pyruvate  (system)
   Genes: g1847

2. C37-phenolphthiodiolenone synthase (RXN-17246)
   19-4-hydroxyphenyl-nonadecanoyl-PpsAE + 2 (S)-methylmalonyl-CoA + 3 malonyl-CoA + 5 NADPH + 10 H+ => C37-phenolcarboxyphthiodiolenone-PpsAE + 5 CO2 + 5 CoA + 5 NADP+ + 2 H2O  (system)
   Genes: g0532

3. C35-phenolphthiodiolenone synthase (RXN-17215)
   17-4-hydroxyphenylheptadecanoyl-PpsAE + 2 (S)-methylmalonyl-CoA + 3 malonyl-CoA + 5 NADPH + 10 H+ => 5 CO2 + 5 CoA + 5 NADP+ + 2 H2O + O-(S-C35-(phenol)carboxyphthiodiolenoneylpantetheine-4'-phosphoryl)-L-serine residue  (system)
   Genes: g0532